Propanoate metabolism in an organism or community that the file does not name
Subsystem of P3_B3 (Mvgnu/glyclact), a genome-scale metabolic model of an organism or community that the file does not name. It holds 3 reactions.
The model file names no subsystems; reactions are grouped by the subsystem or pathway that their identifiers have in BiGG, VMH, KEGG or MetaCyc, so a group may be only a fragment of its pathway.

- Acetoacetate + ATP + CoA => Acetoacetyl-CoA + AMP + Diphosphate in the cytosol. Acetoacetyl-CoA:acetate CoA-transferase (EC 6.2.1.16), no gene assigned. Rhea 16117, 16118; KEGG R01357; MetaNetX MNXR95136.
- CoA + (S)-Methylmalonate semialdehyde + NAD+ => CO2 + NADH + Propanoyl-CoA in the cytosol. (S)-Methylmalonate semialdehyde:NAD+ oxidoreductase (CoA-propanoylating) (EC 1.2.1.27), no gene assigned. Rhea 31047, 31048; KEGG R00935; MetaNetX MNXR101666.
- FAD + Propanoyl-CoA <=> FADH2 + Propenoyl-CoA in the cytosol. PPNDH2, no gene assigned.